glutaminyl-tRNAgln biosynthesis via transamidation in an organism or community that the file does not name
Subsystem of E_rectale_ATCC33656 (cumbof/muODE), a genome-scale metabolic model of an organism or community that the file does not name. It holds 5 reactions and 2 genes.

reaction | equation | compartment | EC | gene rule | PMID
rxn00189_c0: L-Glutamine amidohydrolase | H2O + L-Glutamine → NH3 + L-Glutamate | cytosol | 3.5.1.38, 3.5.1.2 | NC_012781_1_1277 | -
rxn06937_c0: L-Glutamate:tRNA(Glu) ligase (AMP-forming) | ATP + L-Glutamate + tRNA-Glu → PPi + H+ + AMP + L-Glutamyl-tRNA-Glu | cytosol | 6.1.1.17 | NC_012781_1_1602 | -
rxn00342_c0: L-Asparagine amidohydrolase | H2O + L-Asparagine → NH3 + L-Aspartate | cytosol | 3.5.1.38, 3.5.1.2 | NC_012781_1_1277 | -
rxn00347_c0: L-Aspartate ammonia-lyase | L-Aspartate → NH3 + Fumarate | cytosol | 3.5.1.38, 3.5.1.2 | NC_012781_1_1277 | -
rxn01153_c0: D-Glutamine amidohydrolase | H2O + D-Glutamine → NH3 + D-Glutamate | cytosol | 3.5.1.38, 3.5.1.2 | NC_012781_1_1277 | -